Gut microbiome atlas model msp_0132: Pyruvate metabolism
Organism: Coprobacillus cateniformis (metagenomic species pangenome msp_0132)
12 reactions.
The model file names no subsystems; reactions are grouped by the subsystem or pathway that their identifiers have in BiGG, VMH, KEGG or MetaCyc, so a group may be only a fragment of its pathway.

1. ATP:pyruvate,orthophosphate phosphotransferase (rxn00151), EC 2.7.9.1
   PPi + AMP + Phosphoenolpyruvate -> ATP + Phosphate + Pyruvate + H+  (cytosol)

2. Acetyl-CoA:formate C-acetyltransferase (rxn00157), EC 2.3.1.54
   CoA + Pyruvate -> Acetyl-CoA + Formate  (cytosol)

3. Acetyl-CoA hydrolase (rxn00170), EC 3.1.2.1
   H2O + Acetyl-CoA -> CoA + Acetate + H+  (cytosol)

4. Acetyl-CoA:propanoate CoA-transferase (rxn00677), EC 2.8.3.1
   Acetyl-CoA + Propionate <-> Acetate + Propionyl-CoA  (cytosol)

5. (S)-Malate:NADP+ oxidoreductase(oxaloacetate-decarboxylating) (rxn00159), EC 1.1.1.38, 1.1.1.39, 1.1.1.40, 4.1.1.3
   NAD + L-Malate <-> NADH + CO2 + Pyruvate  (cytosol)

6. (S)-Malate:NADP+ oxidoreductase(oxaloacetate-decarboxylating) (rxn00161), EC 1.1.1.38, 1.1.1.39, 1.1.1.40, 4.1.1.3
   NADP + L-Malate <-> NADPH + CO2 + Pyruvate  (cytosol)

7. (R)-Lactate:NAD+ oxidoreductase (rxn00500), EC 1.1.1.28
   NADH + Pyruvate + H+ -> NAD + D-Lactate  (cytosol)

8. Oxaloacetate carboxy-lyase (rxn00162), EC 4.1.1.3
   Oxaloacetate + H+ -> CO2 + Pyruvate  (cytosol)

9. Acetyl phosphate phosphohydrolase (rxn00227), EC 3.6.1.7
   H2O + Acetylphosphate -> Phosphate + Acetate + 2 H+  (cytosol)

10. S-(2-Hydroxyacyl)glutathione hydrolase (rxn01274), EC 3.1.2.6
   H2O + (R)-S-Lactoylglutathione -> GSH + H+ + D-Lactate  (cytosol)

11. NTP:pyruvate O2-phosphotransferase (rxn01667), EC 2.7.1.40
   Phosphoenolpyruvate + NDP -> Pyruvate + NTP  (cytosol)

12. (R)-S-Lactoylglutathione methylglyoxal-lyase (isomerizing) (rxn01834), EC 4.4.1.5
   (R)-S-Lactoylglutathione -> GSH + 2-Oxopropanal  (cytosol)